Teichoic acid biosynthesis - Synechococcus sp. NB0720_010
KEGG pathway syno00552
Organism: Synechococcus sp. NB0720_010 (Prokaryotes > Bacteria > Cyanobacteriota > Synechococcus)
Projected from a reference pathway through KEGG orthologs, so not all of it need apply to this organism.
Only part of this genome's gene assignments is listed here.
Class: Metabolism > Glycan biosynthesis and metabolism

Reactions
  UDP-N-acetyl-D-glucosamine + di-trans,poly-cis-Undecaprenyl phosphate => N-Acetyl-alpha-D-glucosaminyl-diphospho-ditrans,octacis-undecaprenol. UDP-N-acetyl-D-glucosamine + di-trans,poly-cis-Undecaprenyl phosphate <=> N-Acetyl-alpha-D-glucosaminyl-diphospho-ditrans,octacis-undecaprenol + UMP (R12859, EC 2.7.8.33). Catalysed by UDP-GlcNAc:undecaprenyl-phosphate/decaprenyl-phosphate GlcNAc-1-phosphate transferase: LY254_07035.
